One subsystem of AGORA2 Bacillus cereus 03BB102, a genome-scale metabolic model of Bacillus cereus 03BB102, version 2.01: 20 reactions and 14 genes.

1. 8-amino-7-oxononanoate synthase, EC 2.3.1.47
   L-alanine + H+ + Pimeloyl-CoA <-> 8-Amino-7-oxononanoate + CO2 + CoA  (cytosol)

2. adenosylmethionine-8-amino-7-oxononanoate transaminase, EC 2.6.1.62
   8-Amino-7-oxononanoate + S-Adenosyl-L-methionine <-> S-Adenosyl-4-methylthio-2-oxobutanoate + 7,8-Diaminononanoate  (cytosol)
   Genes: 572264.4.1206.peg or 572264.4.1543.peg or 572264.4.4123.peg

3. dethiobiotin synthase, EC 6.3.3.3
   ATP + CO2 + 7,8-Diaminononanoate -> ADP + Dethiobiotin + 3 H+ + phosphate  (cytosol)
   Genes: 572264.4.4122.peg

4. Biotin synthase, EC 2.8.1.6
   S-Adenosyl-L-methionine + Dethiobiotin + Sulfur -> Biotin + 5-Deoxyadenosine + H+ + L-methionine  (cytosol)
   Genes: 572264.4.4118.peg

5. Biotin-amide amidohydrolase
   Biotin amide + H2O <-> Biotin + Ammonium  (cytosol)
   Genes: WP_000436678.1 or AS54_RS03650 or AS54_RS12810 or WP_001067748.1

6. Biotin-[Acetyl Coenzyme A-Carboxylase] Ligase, EC 6.2.1.11, 6.3.4.10, 6.3.4.11, 6.3.4.15, 6.3.4.9
   ATP + Biotin + H+ -> Biotinyl-5-AMP + Diphosphate  (cytosol)
   Genes: WP_000486733.1

7. biotin-[acetyl-CoA-carboxylase] ligase, irreversible, EC 6.2.1.11, 6.3.4.9, 6.3.4.10, 6.3.4.11, 6.3.4.15
   Biotinyl-5-AMP + Diphosphate -> ATP + Biotin + H+  (cytosol)
   Genes: WP_000486733.1

8. Holocarboxylase Synthestase (Biotin Protein Ligase)
   Apocarboxylase (Lys residue) + Biotinyl-5-AMP -> AMP + Holocarboxylase (biotin covalent bound to Lys residue of apoC) + H+  (cytosol)
   Genes: WP_000486733.1

9. biotin-carboxyl-carrier-protein:carbon-dioxide ligase (ADP-forming)
   Holocarboxylase (biotin covalent bound to Lys residue of apoC) + ATP + Bicarbonate -> ADP + Carboxybiotin-carboxyl-carrier protein + H+ + phosphate  (cytosol)
   Genes: (unknown gene and AS54_RS22145 and unknown gene and AS54_RS22140) or WP_000196803.1

10. Biotinidase (Biotin), EC 3.5.1.12
   Biocytin + H2O -> Biotin + L-lysine  (cytosol)
   Genes: WP_000436678.1 or AS54_RS03650 or AS54_RS12810 or WP_001067748.1

11. Malonyl-CoA methyltransferase BioC, EC 2.1.1.197
   S-Adenosyl-L-methionine + Malonyl-CoA -> S-Adenosyl-L-homocysteine + Malonyl-CoA methyl ester  (cytosol)

12. Malonyl-CoA condensation catalyzed by FabH
   H+ + Malonyl-[acyl-carrier protein] + Malonyl-CoA methyl ester -> 3-ketoglutaryl-ACP methyl ester + CO2 + CoA  (cytosol)

13. 3-ketoacyl-ACP-reductase (FabG)
   3-ketoglutaryl-ACP methyl ester + H+ + NADPH -> 3-hydroxyglutaryl-ACP methyl ester + NADP+  (cytosol)

14. 3-hydroxyacyl-ACP-dehydratase (FabZ)
   3-hydroxyglutaryl-ACP methyl ester -> Enoylglutaryl-ACP methyl ester + H2O  (cytosol)

15. Enoyl-ACP-reductase (FabI)
   Enoylglutaryl-ACP methyl ester + H+ + NADPH -> Glutaryl-ACP methyl ester + NADP+  (cytosol)

16. Glutaryl-ACP condensation catalyzed by FabB or FabF
   Glutaryl-ACP methyl ester + H+ + Malonyl-[acyl-carrier protein] -> 3-ketopimeloyl-ACP methyl ester + acyl carrier protein + CO2  (cytosol)

17. 3-ketoacyl-ACP-reductase (FabG)
   3-ketopimeloyl-ACP methyl ester + H+ + NADPH -> 3-hydroxypimeloyl-ACP methyl ester + NADP+  (cytosol)

18. 3-hydroxyacyl-ACP-dehydratase (FabZ)
   3-hydroxypimeloyl-ACP methyl ester -> Enoylpimeloyl-ACP methyl ester + H2O  (cytosol)

19. Enoyl-ACP-reductase (FabI)
   Enoylpimeloyl-ACP methyl ester + H+ + NADPH -> NADP+ + Pimeloyl-ACP methyl ester  (cytosol)

20. Cleavage of ester from pimeloyl-ACP methyl ester (BioH), EC 3.1.1.85
   H2O + Pimeloyl-ACP methyl ester -> H+ + methanol + Pimeloyl-ACP  (cytosol)
   Genes: 572264.4.4120_4.peg

Genes: 572264.4.1206.peg, 572264.4.1543.peg, 572264.4.4123.peg, WP_000436678.1, AS54_RS03650, AS54_RS12810, WP_001067748.1, WP_000486733.1, AS54_RS22145, AS54_RS22140, WP_000196803.1, 572264.4.4118.peg, 572264.4.4122.peg, 572264.4.4120_4.peg

Subsystem: Biotin metabolism